AGORA2 Sarcina nov ERR1022371: Unassigned
Organism: Sarcina nov ERR1022371
3 reactions and 2 genes.

- ATP + D-glycerate => 3-Phospho-D-glycerate + ADP + H+ in the cytosol. ATP:(R)-Glycerate 3-Phosphotransferase Ec:2.7.1.31, encoded by ERR1022371.contigs.RAST.CDS.3445.
- Isocitrate + NADP+ <=> oxalatosuccinate(3-) + H+ + NADPH in the cytosol. Isocitrate:NADP+ Oxidoreductase (Decarboxylating) Ec:1.1.1.42, encoded by ERR1022371.contigs.RAST.CDS.1166.
- oxalatosuccinate(3-) + H+ => 2-Oxoglutarate + CO2 in the cytosol. Oxalosuccinate:NADP+ Oxidoreductase (Decarboxylating) Ec:1.1.1.42, encoded by ERR1022371.contigs.RAST.CDS.1166.